One subsystem of filtered-Reactions.tbl (DriesClose/Validation-PaRMMoSaHN), a genome-scale metabolic model of an organism or community that the file does not name: 5 reactions and 2 genes.

- 6-Phospho-D-gluconate -> H2O + 2-Keto-3-deoxy-6-phosphogluconate in the cytosol. 6-Phospho-D-gluconate hydro-lyase(2-dehydro-3-deoxy-6-phospho-D-gluconate-forming) (EC 4.2.1.12), encoded by KDHFCO_06695.
- 2-Keto-3-deoxy-6-phosphogluconate <-> Pyruvate + Glyceraldehyde3-phosphate in the cytosol. 2-dehydro-3-deoxy-D-gluconate-6-phosphate D-glyceraldehyde-3-phosphate-lyase (EC 4.1.2.55, 4.1.2.14), no gene assigned.
- 2-Dehydro-3-deoxy-D-galactonate 6-phosphate <-> Pyruvate + Glyceraldehyde3-phosphate in the cytosol. 2-dehydro-3-deoxy-D-galactonate-6-phosphate D-glyceraldehyde-3-phosphate-lyase (pyruvate-forming) (EC 4.1.2.55, 4.1.2.14), no gene assigned.
- (2R)-2-hydroxy-4-oxopentanedioate <-> Pyruvate + Glyoxalate in the cytosol. D-4-Hydroxy-2-oxoglutarate glyoxylate-lyase (EC 4.1.2.55, 4.1.2.14), encoded by KDHFCO_03370.
- 6-Phospho-D-gluconate -> H2O + 2-Dehydro-3-deoxy-D-galactonate 6-phosphate in the cytosol. 6-Phospho-D-gluconate hydro-lyase(2-dehydro-3-deoxy-6-phospho-D-gluconate-forming) (EC 4.2.1.12), encoded by KDHFCO_06695.

Genes: KDHFCO_06695, KDHFCO_03370

Subsystem: Entner-Doudoroff shunt